A KEGG organism pathway
Organism: Bradyrhizobium guangdongense (Prokaryotes > Bacteria > Alphaproteobacteria > Bradyrhizobium) (part 2 of 9)
Derived from the reference map by orthology, which does not show that the pathway is active here.

Reaction sequence 7
- Alternative to steps 2-3: (S)-2-Acetolactate => (R)-2,3-Dihydroxy-3-methylbutanoate. (R)-2,3-Dihydroxy-3-methylbutanoate + NADP+ <=> (S)-2-Acetolactate + NADPH + H+ (R04439, EC 1.1.1.86). Catalysed by ketol-acid reductoisomerase: X265_10675.
(4) (R)-2,3-Dihydroxy-3-methylbutanoate <=> 3-Methyl-2-oxobutanoic acid. (R)-2,3-Dihydroxy-3-methylbutanoate <=> 3-Methyl-2-oxobutanoic acid + H2O (R04441, EC 4.2.1.9). Catalysed by dihydroxy-acid dehydratase: ilvD (X265_12320), X265_19510, ilvD (X265_20385).
(5) 3-Methyl-2-oxobutanoic acid <=> L-Valine. L-Valine + 2-Oxoglutarate <=> 3-Methyl-2-oxobutanoic acid + L-Glutamate (R01214, EC 2.6.1.42). Catalysed by branched-chain amino acid aminotransferase: X265_02815, X265_31615.
(6) New starting compound: 2-Oxobutanoate <=> (S)-2-Aceto-2-hydroxybutanoate. Pyruvate + 2-Oxobutanoate <=> (S)-2-Aceto-2-hydroxybutanoate + CO2 (R08648, EC 2.2.1.6). Catalysed by acetolactate synthase I/II/III large subunit: X265_09140, X265_10650, X265_16745, X265_26140, X265_30395, X265_38210; acetolactate synthase I/III small subunit: X265_10655.
(7) (S)-2-Aceto-2-hydroxybutanoate <=> (R)-3-Hydroxy-3-methyl-2-oxopentanoate (R05069, EC 1.1.1.86). Catalysed by ketol-acid reductoisomerase: X265_10675.
(8) (R)-3-Hydroxy-3-methyl-2-oxopentanoate => (R)-2,3-Dihydroxy-3-methylpentanoate. (R)-2,3-Dihydroxy-3-methylpentanoate + NADP+ <=> (R)-3-Hydroxy-3-methyl-2-oxopentanoate + NADPH + H+ (R05068, EC 1.1.1.86). Catalysed by ketol-acid reductoisomerase: X265_10675.
(9) (R)-2,3-Dihydroxy-3-methylpentanoate <=> (S)-3-Methyl-2-oxopentanoic acid. (R)-2,3-Dihydroxy-3-methylpentanoate <=> (S)-3-Methyl-2-oxopentanoic acid + H2O (R05070, EC 4.2.1.9). Catalysed by dihydroxy-acid dehydratase: ilvD, X265_19510.
(10) (S)-3-Methyl-2-oxopentanoic acid <=> L-Isoleucine. L-Isoleucine + 2-Oxoglutarate <=> (S)-3-Methyl-2-oxopentanoic acid + L-Glutamate (R02199, EC 2.6.1.42). Catalysed by branched-chain amino acid aminotransferase: X265_02815, X265_31615.

Reaction sequence 8
(1) 5-Phospho-alpha-D-ribose 1-diphosphate + L-Glutamine <=> 5-Phosphoribosylamine. 5-Phosphoribosylamine + Diphosphate + L-Glutamate <=> L-Glutamine + 5-Phospho-alpha-D-ribose 1-diphosphate + H2O (R01072, EC 2.4.2.14). Catalysed by amidophosphoribosyltransferase: X265_16905, X265_35745, X265_35925.
(2) 5-Phosphoribosylamine <=> 5'-Phosphoribosylglycinamide. ATP + 5-Phosphoribosylamine + Glycine <=> ADP + Orthophosphate + 5'-Phosphoribosylglycinamide (R04144, EC 6.3.4.13). Catalysed by phosphoribosylamine---glycine ligase: X265_31785.
(3) 5'-Phosphoribosylglycinamide <=> 5'-Phosphoribosyl-N-formylglycinamide. 10-Formyltetrahydrofolate + 5'-Phosphoribosylglycinamide <=> Tetrahydrofolate + 5'-Phosphoribosyl-N-formylglycinamide (R04325, EC 2.1.2.2). Catalysed by phosphoribosylglycinamide formyltransferase 1: X265_17195.
(4) 5'-Phosphoribosyl-N-formylglycinamide <=> 2-(Formamido)-N1-(5'-phosphoribosyl)acetamidine. ATP + 5'-Phosphoribosyl-N-formylglycinamide + L-Glutamine + H2O <=> ADP + Orthophosphate + 2-(Formamido)-N1-(5'-phosphoribosyl)acetamidine + L-Glutamate (R04463, EC 6.3.5.3). Catalysed by phosphoribosylformylglycinamidine synthase subunit PurS: X265_15020; phosphoribosylformylglycinamidine synthase subunit PurQ / glutaminase: X265_15035; phosphoribosylformylglycinamidine synthase subunit PurL: X265_15045.
(5) 2-(Formamido)-N1-(5'-phosphoribosyl)acetamidine <=> Aminoimidazole ribotide. ATP + 2-(Formamido)-N1-(5'-phosphoribosyl)acetamidine <=> ADP + Orthophosphate + Aminoimidazole ribotide (R04208, EC 6.3.3.1). Catalysed by phosphoribosylformylglycinamidine cyclo-ligase: X265_17190.
(6) Aminoimidazole ribotide <=> 5-Carboxyamino-1-(5-phospho-D-ribosyl)imidazole. ATP + Aminoimidazole ribotide + HCO3- <=> ADP + Orthophosphate + 5-Carboxyamino-1-(5-phospho-D-ribosyl)imidazole (R07404, EC 6.3.4.18). Catalysed by 5-(carboxyamino)imidazole ribonucleotide synthase: X265_07660.
(7) 5-Carboxyamino-1-(5-phospho-D-ribosyl)imidazole <=> 1-(5-Phospho-D-ribosyl)-5-amino-4-imidazolecarboxylate (R07405, EC 5.4.99.18). Catalysed by 5-(carboxyamino)imidazole ribonucleotide mutase: purE (X265_07665).
(8) 1-(5-Phospho-D-ribosyl)-5-amino-4-imidazolecarboxylate <=> 1-(5'-Phosphoribosyl)-5-amino-4-(N-succinocarboxamide)-imidazole. ATP + 1-(5-Phospho-D-ribosyl)-5-amino-4-imidazolecarboxylate + L-Aspartate <=> ADP + Orthophosphate + 1-(5'-Phosphoribosyl)-5-amino-4-(N-succinocarboxamide)-imidazole (R04591, EC 6.3.2.6). Catalysed by phosphoribosylaminoimidazole-succinocarboxamide synthase: X265_00090, X265_15015.
(9) 1-(5'-Phosphoribosyl)-5-amino-4-(N-succinocarboxamide)-imidazole <=> 1-(5'-Phosphoribosyl)-5-amino-4-imidazolecarboxamide. 1-(5'-Phosphoribosyl)-5-amino-4-(N-succinocarboxamide)-imidazole <=> Fumarate + 1-(5'-Phosphoribosyl)-5-amino-4-imidazolecarboxamide (R04559, EC 4.3.2.2). Catalysed by adenylosuccinate lyase: X265_15005.
(10) 1-(5'-Phosphoribosyl)-5-amino-4-imidazolecarboxamide <=> 1-(5'-Phosphoribosyl)-5-formamido-4-imidazolecarboxamide. 10-Formyltetrahydrofolate + 1-(5'-Phosphoribosyl)-5-amino-4-imidazolecarboxamide <=> Tetrahydrofolate + 1-(5'-Phosphoribosyl)-5-formamido-4-imidazolecarboxamide (R04560, EC 2.1.2.3). Catalysed by phosphoribosylaminoimidazolecarboxamide formyltransferase / IMP cyclohydrolase: purH (X265_01345).
(11) 1-(5'-Phosphoribosyl)-5-formamido-4-imidazolecarboxamide <=> IMP. IMP + H2O <=> 1-(5'-Phosphoribosyl)-5-formamido-4-imidazolecarboxamide (R01127, EC 3.5.4.10). Catalysed by phosphoribosylaminoimidazolecarboxamide formyltransferase / IMP cyclohydrolase: purH.

Reaction sequence 9
(1) Uroporphyrinogen III <=> Precorrin 2. 2 S-Adenosyl-L-methionine + Uroporphyrinogen III <=> 2 S-Adenosyl-L-homocysteine + Precorrin 2 (R03194, EC 2.1.1.107). Catalysed by uroporphyrin-III C-methyltransferase / precorrin-2 dehydrogenase / sirohydrochlorin ferrochelatase: cobA (X265_06805); uroporphyrin-III C-methyltransferase: cobA (X265_24755).
(2) Precorrin 2 <=> Precorrin 3A. S-Adenosyl-L-methionine + Precorrin 2 <=> S-Adenosyl-L-homocysteine + Precorrin 3A + H+ (R03948, EC 2.1.1.130). Catalysed by precorrin-2/cobalt-factor-2 C20-methyltransferase: X265_24790.
(3) Precorrin 3A <=> Precorrin 3B. Precorrin 3A + Oxygen + NADH + H+ <=> Precorrin 3B + NAD+ + H2O (R05217, EC 1.14.13.83). Catalysed by precorrin-3B synthase: cobG (X265_24800).
(4) Precorrin 3B <=> Precorrin 4. S-Adenosyl-L-methionine + Precorrin 3B <=> S-Adenosyl-L-homocysteine + Precorrin 4 (R05180, EC 2.1.1.131). Catalysed by precorrin-3B C17-methyltransferase / cobalt-factor III methyltransferase: cobJ (X265_24785).
(5) Precorrin 4 <=> Precorrin 5. S-Adenosyl-L-methionine + Precorrin 4 <=> S-Adenosyl-L-homocysteine + Precorrin 5 (R05181, EC 2.1.1.133). Catalysed by precorrin-4/cobalt-precorrin-4 C11-methyltransferase: cobM (X265_24765).
(6) Precorrin 5 <=> Precorrin 6X. Precorrin 6X + Acetate + S-Adenosyl-L-homocysteine <=> Precorrin 5 + S-Adenosyl-L-methionine + H2O (R05219, EC 2.1.1.152). Catalysed by precorrin-6A synthase: cobF (X265_24750).
(7) Precorrin 6X <=> Precorrin 6Y. Precorrin 6Y + NADP+ <=> Precorrin 6X + NADPH + H+ (R05150, EC 1.3.1.54). Catalysed by precorrin-6A/cobalt-precorrin-6A reductase: X265_24780.
(8) Precorrin 6Y <=> Precorrin 8X. 2 S-Adenosyl-L-methionine + Precorrin 6Y <=> 2 S-Adenosyl-L-homocysteine + Precorrin 8X + CO2 (R05149, EC 2.1.1.132). Catalysed by precorrin-6B C5,15-methyltransferase / cobalt-precorrin-6B C5,C15-methyltransferase: X265_24775.
(9) Precorrin 8X <=> Hydrogenobyrinate (R05177, EC 5.4.99.61). Catalysed by precorrin-8X/cobalt-precorrin-8 methylmutase: X265_24795.
(10) Hydrogenobyrinate <=> Hydrogenobyrinate a,c diamide. Hydrogenobyrinate + 2 L-Glutamine + 2 ATP + 2 H2O <=> Hydrogenobyrinate a,c diamide + 2 Orthophosphate + 2 L-Glutamate + 2 ADP (R05224, EC 6.3.5.9). Catalysed by cobyrinic acid a,c-diamide synthase: X265_24760.
(11) Hydrogenobyrinate a,c diamide <=> Cob(II)yrinate a,c diamide. Hydrogenobyrinate a,c diamide + Cobalt ion + ATP + H2O <=> Cob(II)yrinate a,c diamide + Orthophosphate + ADP + H+ (R05227, EC 6.6.1.2). Catalysed by cobaltochelatase CobN: X265_24805; cobaltochelatase CobS: cobS (X265_03055); cobaltochelatase CobT: cobT (X265_03060).

Reaction sequence 10
(1) 5-Phospho-alpha-D-ribose 1-diphosphate <=> 1-(5-Phospho-D-ribosyl)-ATP. 1-(5-Phospho-D-ribosyl)-ATP + Diphosphate <=> ATP + 5-Phospho-alpha-D-ribose 1-diphosphate (R01071, EC 2.4.2.17). Catalysed by ATP phosphoribosyltransferase: X265_31915; ATP phosphoribosyltransferase regulatory subunit: X265_31910.
(2) 1-(5-Phospho-D-ribosyl)-ATP <=> Phosphoribosyl-AMP. 1-(5-Phospho-D-ribosyl)-ATP + H2O <=> Phosphoribosyl-AMP + Diphosphate (R04035, EC 3.6.1.31). Catalysed by phosphoribosyl-ATP pyrophosphohydrolase: X265_00970, hisE (X265_05610).
(3) Phosphoribosyl-AMP <=> 5-(5-Phospho-D-ribosylaminoformimino)-1-(5-phosphoribosyl)-imidazole-4-carboxamide. Phosphoribosyl-AMP + H2O <=> 5-(5-Phospho-D-ribosylaminoformimino)-1-(5-phosphoribosyl)-imidazole-4-carboxamide (R04037, EC 3.5.4.19). Catalysed by phosphoribosyl-AMP cyclohydrolase: X265_16015.
(4) 5-(5-Phospho-D-ribosylaminoformimino)-1-(5-phosphoribosyl)-imidazole-4-carboxamide <=> N-(5'-Phospho-D-1'-ribulosylformimino)-5-amino-1-(5''-phospho-D-ribosyl)-4-imidazolecarboxamide (R04640, EC 5.3.1.16). Catalysed by phosphoribosylformimino-5-aminoimidazole carboxamide ribotide isomerase: X265_00980.
(5) N-(5'-Phospho-D-1'-ribulosylformimino)-5-amino-1-(5''-phospho-D-ribosyl)-4-imidazolecarboxamide <=> D-erythro-1-(Imidazol-4-yl)glycerol 3-phosphate. N-(5'-Phospho-D-1'-ribulosylformimino)-5-amino-1-(5''-phospho-D-ribosyl)-4-imidazolecarboxamide + L-Glutamine <=> D-erythro-1-(Imidazol-4-yl)glycerol 3-phosphate + 1-(5'-Phosphoribosyl)-5-amino-4-imidazolecarboxamide + L-Glutamate (R04558, EC 4.3.2.10). Catalysed by imidazole glycerol-phosphate synthase subunit HisF: X265_00975, X265_13800; imidazole glycerol-phosphate synthase subunit HisH: X265_00985, X265_13795.
(6) D-erythro-1-(Imidazol-4-yl)glycerol 3-phosphate <=> 3-(Imidazol-4-yl)-2-oxopropyl phosphate. D-erythro-1-(Imidazol-4-yl)glycerol 3-phosphate <=> 3-(Imidazol-4-yl)-2-oxopropyl phosphate + H2O (R03457, EC 4.2.1.19). Catalysed by imidazoleglycerol-phosphate dehydratase: X265_00995.
(7) 3-(Imidazol-4-yl)-2-oxopropyl phosphate <=> L-Histidinol phosphate. L-Histidinol phosphate + 2-Oxoglutarate <=> 3-(Imidazol-4-yl)-2-oxopropyl phosphate + L-Glutamate (R03243, EC 2.6.1.9). Catalysed by histidinol-phosphate aminotransferase: X265_32960, hisC (X265_37110).
(8) L-Histidinol phosphate <=> L-Histidinol. L-Histidinol phosphate + H2O <=> L-Histidinol + Orthophosphate (R03013, EC 3.1.3.15). Catalysed by histidinol-phosphatase: hisN (X265_32415).
(9) L-Histidinol <=> L-Histidinal. L-Histidinol + NAD+ <=> L-Histidinal + NADH + H+ (R03012, EC 1.1.1.23). Catalysed by histidinol dehydrogenase: hisD (X265_05065).
(10) L-Histidinal <=> L-Histidine. L-Histidinal + H2O + NAD+ <=> L-Histidine + NADH + H+ (R01163, EC 1.1.1.23). Catalysed by histidinol dehydrogenase: hisD.

Reaction sequence 11
(1) alpha-D-Glucose <=> alpha-D-Glucose 6-phosphate. ATP + alpha-D-Glucose <=> ADP + alpha-D-Glucose 6-phosphate (R01786, EC 2.7.1.2). Catalysed by glucokinase: glk (X265_19570), glk (X265_27610).
(2) alpha-D-Glucose 6-phosphate <=> D-Fructose 6-phosphate. Reaction R13199 (X265_09455), as in step 9 of reaction sequence 6.
(3) D-Fructose 6-phosphate <=> D-Fructose 1,6-bisphosphate. ATP + D-Fructose 6-phosphate <=> ADP + D-Fructose 1,6-bisphosphate (R00756, EC 2.7.1.11). Catalysed by 6-phosphofructokinase 2: X265_27615.
(4) D-Fructose 1,6-bisphosphate <=> Glycerone phosphate + D-Glyceraldehyde 3-phosphate. Reaction R01068 (X265_07035, X265_07040, X265_28115), as in step 5 of reaction sequence 3.
(5) Glycerone phosphate <=> D-Glyceraldehyde 3-phosphate. Reaction R01015 (X265_20600), as in step 4 of reaction sequence 3.
(6) D-Glyceraldehyde 3-phosphate <=> 3-Phospho-D-glyceroyl phosphate. Reaction R01061 (gap), as in step 3 of reaction sequence 3.
(7) 3-Phospho-D-glyceroyl phosphate <=> 3-Phospho-D-glycerate. Reaction R01512 (pgk), as in step 2 of reaction sequence 3.
(8) 3-Phospho-D-glycerate <=> 2-Phospho-D-glycerate. 2-Phospho-D-glycerate <=> 3-Phospho-D-glycerate (R01518, EC 5.4.2.11). Catalysed by 2,3-bisphosphoglycerate-dependent phosphoglycerate mutase: X265_00780.
(9) 2-Phospho-D-glycerate <=> Phosphoenolpyruvate. 2-Phospho-D-glycerate <=> Phosphoenolpyruvate + H2O (R00658, EC 4.2.1.11). Catalysed by enolase 1/2/3: X265_20550.
(10) Phosphoenolpyruvate <=> Pyruvate. ATP + Pyruvate <=> ADP + Phosphoenolpyruvate (R00200, EC 2.7.1.40). Catalysed by pyruvate kinase: pyk (X265_07555), pyk (X265_38625), pyk (X265_40210).

Reaction sequence 12
(1) L-Aspartate <=> 4-Phospho-L-aspartate. ATP + L-Aspartate <=> ADP + 4-Phospho-L-aspartate (R00480, EC 2.7.2.4). Catalysed by aspartate kinase: X265_02885, X265_36920.
(2) 4-Phospho-L-aspartate <=> L-Aspartate 4-semialdehyde. L-Aspartate 4-semialdehyde + Orthophosphate + NADP+ <=> 4-Phospho-L-aspartate + NADPH + H+ (R02291, EC 1.2.1.11). Catalysed by aspartate-semialdehyde dehydrogenase: X265_01745, X265_20035.
(3) L-Aspartate 4-semialdehyde <=> (2S,4S)-4-Hydroxy-2,3,4,5-tetrahydrodipicolinate. L-Aspartate 4-semialdehyde + Pyruvate <=> (2S,4S)-4-Hydroxy-2,3,4,5-tetrahydrodipicolinate + H2O (R10147, EC 4.3.3.7). Catalysed by 4-hydroxy-tetrahydrodipicolinate synthase: X265_04755, X265_21435, X265_21695, X265_22535, X265_30610, X265_31240.
(4) (2S,4S)-4-Hydroxy-2,3,4,5-tetrahydrodipicolinate <=> 2,3,4,5-Tetrahydrodipicolinate. 2,3,4,5-Tetrahydrodipicolinate + NAD+ + H2O <=> (2S,4S)-4-Hydroxy-2,3,4,5-tetrahydrodipicolinate + NADH + H+ (R04198, EC 1.17.1.8). Catalysed by 4-hydroxy-tetrahydrodipicolinate reductase: X265_00785. Alternatively: 2,3,4,5-Tetrahydrodipicolinate + NADP+ + H2O <=> (2S,4S)-4-Hydroxy-2,3,4,5-tetrahydrodipicolinate + NADPH + H+ (R04199, EC 1.17.1.8). Catalysed by 4-hydroxy-tetrahydrodipicolinate reductase: X265_00785.
(5) 2,3,4,5-Tetrahydrodipicolinate <=> N-Succinyl-2-L-amino-6-oxoheptanedioate. Succinyl-CoA + 2,3,4,5-Tetrahydrodipicolinate + H2O <=> CoA + N-Succinyl-2-L-amino-6-oxoheptanedioate (R04365, EC 2.3.1.117). Catalysed by 2,3,4,5-tetrahydropyridine-2,6-dicarboxylate N-succinyltransferase: dapD (X265_04495), dapD (X265_24860).
(6) N-Succinyl-2-L-amino-6-oxoheptanedioate <=> N-Succinyl-LL-2,6-diaminoheptanedioate. N-Succinyl-LL-2,6-diaminoheptanedioate + 2-Oxoglutarate <=> N-Succinyl-2-L-amino-6-oxoheptanedioate + L-Glutamate (R04475, EC 2.6.1.17). Catalysed by acetylornithine/N-succinyldiaminopimelate aminotransferase: X265_19710, X265_34545; N-succinyldiaminopimelate aminotransferase: X265_01165, X265_24325.
(7) N-Succinyl-LL-2,6-diaminoheptanedioate <=> LL-2,6-Diaminoheptanedioate. N-Succinyl-LL-2,6-diaminoheptanedioate + H2O <=> Succinate + LL-2,6-Diaminoheptanedioate (R02734, EC 3.5.1.18). Catalysed by succinyl-diaminopimelate desuccinylase: X265_04485.
(8) LL-2,6-Diaminoheptanedioate <=> meso-2,6-Diaminoheptanedioate (R02735, EC 5.1.1.7). Catalysed by diaminopimelate epimerase: X265_01880.
(9) meso-2,6-Diaminoheptanedioate <=> L-Lysine. meso-2,6-Diaminoheptanedioate <=> L-Lysine + CO2 (R00451, EC 4.1.1.20). Catalysed by diaminopimelate decarboxylase: lysA (X265_33040).

Reaction sequence 13
(1) Cob(II)yrinate a,c diamide <=> Adenosyl cobyrinate a,c diamide. 2 ATP + 2 Cob(II)yrinate a,c diamide + [Reduced NADPH---hemoprotein reductase] <=> 2 Triphosphate + 2 Adenosyl cobyrinate a,c diamide + [Oxidized NADPH---hemoprotein reductase] (R12184, EC 2.5.1.17). Catalysed by cob(I)alamin adenosyltransferase: X265_33080; cob(I)alamin adenosyltransferase: cobO (X265_24820).
(2) Adenosyl cobyrinate a,c diamide <=> Adenosyl cobyrinate hexaamide. Adenosyl cobyrinate a,c diamide + 4 L-Glutamine + 4 ATP + 4 H2O <=> Adenosyl cobyrinate hexaamide + 4 L-Glutamate + 4 Orthophosphate + 4 ADP (R05225, EC 6.3.5.10). Catalysed by adenosylcobyric acid synthase: X265_24825.
(3) Adenosyl cobyrinate hexaamide <=> Adenosyl cobinamide. ATP + Adenosyl cobyrinate hexaamide + (R)-1-Aminopropan-2-ol <=> ADP + Orthophosphate + Adenosyl cobinamide (R07302, EC 6.3.1.10). Catalysed by cobalamin biosynthesis protein CobC: X265_24830; adenosylcobinamide-phosphate synthase: cobD (X265_24835).
(4) Adenosyl cobinamide <=> Adenosyl cobinamide phosphate. Adenosyl cobinamide + ATP <=> Adenosyl cobinamide phosphate + ADP (R05221, EC 2.7.1.156). Catalysed by adenosylcobinamide kinase / adenosylcobinamide-phosphate guanylyltransferase: X265_24840. Alternatively: Adenosyl cobinamide + GTP <=> Adenosyl cobinamide phosphate + GDP (R06558, EC 2.7.1.156). Catalysed by adenosylcobinamide kinase / adenosylcobinamide-phosphate guanylyltransferase: X265_24840.
- Alternative to steps 3-4: Adenosyl cobyrinate hexaamide <=> Adenosyl cobinamide phosphate. Adenosyl cobyrinate hexaamide + D-1-Aminopropan-2-ol O-phosphate + ATP <=> Adenosyl cobinamide phosphate + ADP + Orthophosphate (R06529, EC 6.3.1.10). Catalysed by cobalamin biosynthesis protein CobC: X265_24830; adenosylcobinamide-phosphate synthase: cobD.
(5) Adenosyl cobinamide phosphate <=> Adenosine-GDP-cobinamide. Adenosyl cobinamide phosphate + GTP <=> Adenosine-GDP-cobinamide + Diphosphate (R05222, EC 2.7.7.62). Catalysed by adenosylcobinamide kinase / adenosylcobinamide-phosphate guanylyltransferase: X265_24840.
(6) New starting compound: Dimethylbenzimidazole <=> N1-(5-Phospho-alpha-D-ribosyl)-5,6-dimethylbenzimidazole. Nicotinate D-ribonucleotide + Dimethylbenzimidazole <=> Nicotinate + N1-(5-Phospho-alpha-D-ribosyl)-5,6-dimethylbenzimidazole + H+ (R04148, EC 2.4.2.21). Catalysed by nicotinate-nucleotide--dimethylbenzimidazole phosphoribosyltransferase: cobT (X265_24745).
(7) N1-(5-Phospho-alpha-D-ribosyl)-5,6-dimethylbenzimidazole <=> alpha-Ribazole. N1-(5-Phospho-alpha-D-ribosyl)-5,6-dimethylbenzimidazole + H2O <=> alpha-Ribazole + Orthophosphate (R04594, EC 3.1.3.73). Catalysed by alpha-ribazole phosphatase: X265_22950, X265_24740.
(8) Adenosine-GDP-cobinamide + alpha-Ribazole <=> Cobamide coenzyme. Cobamide coenzyme + GMP <=> Adenosine-GDP-cobinamide + alpha-Ribazole (R05223, EC 2.7.8.26). Catalysed by adenosylcobinamide-GDP ribazoletransferase: cobS (X265_24845).

Reaction sequence 14
(1) L-Aspartate <=> Iminoaspartate. L-Aspartate + Oxygen <=> Iminoaspartate + Hydrogen peroxide (R00481, EC 1.4.3.16). Catalysed by L-aspartate oxidase: X265_28330. Alternatively: L-Aspartate + NAD+ <=> Iminoaspartate + NADH + H+ (R07410, EC 1.4.1.21). Catalysed by aspartate dehydrogenase: X265_10355. Alternatively: L-Aspartate + NADP+ <=> Iminoaspartate + NADPH + H+ (R07407, EC 1.4.1.21). Catalysed by aspartate dehydrogenase: X265_10355.
(2) Iminoaspartate <=> Quinolinate. Quinolinate + 2 H2O + Orthophosphate <=> Iminoaspartate + Glycerone phosphate (R04292, EC 2.5.1.72). Catalysed by quinolinate synthase: X265_28325.
(3) Quinolinate <=> Nicotinate D-ribonucleotide. Nicotinate D-ribonucleotide + Diphosphate + CO2 <=> Quinolinate + 5-Phospho-alpha-D-ribose 1-diphosphate (R03348, EC 2.4.2.19). Catalysed by nicotinate-nucleotide pyrophosphorylase (carboxylating): nadC (X265_28335).
(4) Nicotinate D-ribonucleotide <=> Deamino-NAD+. ATP + Nicotinate D-ribonucleotide <=> Diphosphate + Deamino-NAD+ (R03005, EC 2.7.7.18). Catalysed by nicotinate-nucleotide adenylyltransferase: X265_02120.
(5) Deamino-NAD+ <=> NAD+. ATP + Deamino-NAD+ + Ammonia <=> AMP + Diphosphate + NAD+ (R00189, EC 6.3.1.5). Catalysed by NAD+ synthase: X265_24415. Alternatively: ATP + Deamino-NAD+ + L-Glutamine + H2O <=> AMP + Diphosphate + NAD+ + L-Glutamate (R00257, EC 6.3.5.1). Catalysed by NAD+ synthase (glutamine-hydrolysing): X265_19555.

Reaction sequence 15
(1) GTP <=> Formamidopyrimidine nucleoside triphosphate. Reaction R00428 (folE), as in step 1 of reaction sequence 5.
(2) Formamidopyrimidine nucleoside triphosphate <=> 2,5-Diaminopyrimidine nucleoside triphosphate. Reaction R05046 (folE), as in step 2 of reaction sequence 5.
(3) 2,5-Diaminopyrimidine nucleoside triphosphate <=> 2,5-Diamino-6-(5'-triphosphoryl-3',4'-trihydroxy-2'-oxopentyl)-amino-4-oxopyrimidine. Reaction R05048 (folE), as in step 3 of reaction sequence 5.
(4) 2,5-Diamino-6-(5'-triphosphoryl-3',4'-trihydroxy-2'-oxopentyl)-amino-4-oxopyrimidine <=> 7,8-Dihydroneopterin 3'-triphosphate. Reaction R04639 (folE), as in step 4 of reaction sequence 5.
(5) 7,8-Dihydroneopterin 3'-triphosphate <=> 6-Carboxy-5,6,7,8-tetrahydropterin. 7,8-Dihydroneopterin 3'-triphosphate + H2O <=> 6-Carboxy-5,6,7,8-tetrahydropterin + Acetaldehyde + Triphosphate (R09959, EC 4.1.2.50). Catalysed by 6-pyruvoyltetrahydropterin/6-carboxytetrahydropterin synthase: X265_28650.
(6) 6-Carboxy-5,6,7,8-tetrahydropterin <=> 7-Carboxy-7-carbaguanine. 6-Carboxy-5,6,7,8-tetrahydropterin <=> 7-Carboxy-7-carbaguanine + Ammonia (R10002, EC 4.3.99.3). Catalysed by 7-carboxy-7-deazaguanine synthase: queE (X265_28645).
(7) 7-Carboxy-7-carbaguanine <=> 7-Cyano-7-carbaguanine. 2 ATP + Ammonia + 7-Carboxy-7-carbaguanine <=> 2 AMP + 2 Diphosphate + 7-Cyano-7-carbaguanine (R09978, EC 6.3.4.20). Catalysed by 7-cyano-7-deazaguanine synthase: queC (X265_19180).
(8) 7-Cyano-7-carbaguanine <=> 7-Aminomethyl-7-carbaguanine. 7-Aminomethyl-7-carbaguanine + 2 NADP+ <=> 7-Cyano-7-carbaguanine + 2 NADPH + 2 H+ (R07605, EC 1.7.1.13). Catalysed by 7-cyano-7-deazaguanine reductase: X265_20555.

Reaction sequence 16
(1) Phosphoenolpyruvate + D-Erythrose 4-phosphate <=> 2-Dehydro-3-deoxy-D-arabino-heptonate 7-phosphate. Phosphoenolpyruvate + D-Erythrose 4-phosphate + H2O <=> 2-Dehydro-3-deoxy-D-arabino-heptonate 7-phosphate + Orthophosphate (R01826, EC 2.5.1.54). Catalysed by 3-deoxy-7-phosphoheptulonate synthase: X265_18505, X265_24425.
(2) 2-Dehydro-3-deoxy-D-arabino-heptonate 7-phosphate <=> 3-Dehydroquinate. 2-Dehydro-3-deoxy-D-arabino-heptonate 7-phosphate <=> 3-Dehydroquinate + Orthophosphate (R03083, EC 4.2.3.4). Catalysed by 3-dehydroquinate synthase: X265_03015.
(3) 3-Dehydroquinate <=> 3-Dehydroshikimate. 3-Dehydroquinate <=> 3-Dehydroshikimate + H2O (R03084, EC 4.2.1.10). Catalysed by 3-dehydroquinate dehydratase II: aroQ (X265_05355), aroQ (X265_17980).
(4) 3-Dehydroshikimate <=> Shikimate. Shikimate + NADP+ <=> 3-Dehydroshikimate + NADPH + H+ (R02413, EC 1.1.1.25). Catalysed by shikimate dehydrogenase: X265_05325, X265_31380.
(5) Shikimate <=> Shikimate 3-phosphate. ATP + Shikimate <=> ADP + Shikimate 3-phosphate (R02412, EC 2.7.1.71). Catalysed by shikimate kinase: X265_03010.
(6) Shikimate 3-phosphate <=> 5-O-(1-Carboxyvinyl)-3-phosphoshikimate. Phosphoenolpyruvate + Shikimate 3-phosphate <=> Orthophosphate + 5-O-(1-Carboxyvinyl)-3-phosphoshikimate (R03460, EC 2.5.1.19). Catalysed by 3-phosphoshikimate 1-carboxyvinyltransferase: aroA (X265_00445).
(7) 5-O-(1-Carboxyvinyl)-3-phosphoshikimate <=> Chorismate. 5-O-(1-Carboxyvinyl)-3-phosphoshikimate <=> Chorismate + Orthophosphate (R01714, EC 4.2.3.5). Catalysed by chorismate synthase: X265_27760.

Reaction sequence 17 (genes listed for only part of it)
(1) Acetyl-CoA + Oxaloacetate <=> Citrate. Reaction R00351 (X265_03040, X265_03045, gltA), as in step 1 of reaction sequence 4.
(2) Citrate <=> cis-Aconitate. Reaction R01325 (acnA), as in step 2 of reaction sequence 4.
(3) cis-Aconitate <=> Isocitrate. Reaction R01900 (acnA), as in step 2 of reaction sequence 4.
(4) Isocitrate <=> Glyoxylate. Isocitrate <=> Succinate + Glyoxylate (R00479, EC 4.1.3.1). Catalysed by isocitrate/methylisocitrate lyase: X265_28860.
(5) Acetyl-CoA + Glyoxylate <=> (S)-Malate. (S)-Malate + CoA <=> Acetyl-CoA + H2O + Glyoxylate (R00472, EC 2.3.3.9). Catalysed by malate synthase: X265_06790. Alternatively: L-Malyl-CoA <=> Acetyl-CoA + Glyoxylate (R00473, EC 4.1.3.24). Catalysed by malyl-CoA/(S)-citramalyl-CoA lyase: X265_31260. Then: L-Malyl-CoA + H2O <=> (S)-Malate + CoA (R10612). No gene is listed for this reaction.
(6) (S)-Malate <=> Oxaloacetate. Reaction R00342 (mdh), as in step 10 of reaction sequence 4.

Reaction sequence 18
(1) D-Fructose 6-phosphate <=> D-Glucosamine 6-phosphate. L-Glutamine + D-Fructose 6-phosphate <=> L-Glutamate + D-Glucosamine 6-phosphate (R00768, EC 2.6.1.16). Catalysed by glutamine---fructose-6-phosphate transaminase (isomerizing): glmS (X265_19795).
(2) D-Glucosamine 6-phosphate <=> alpha-D-Glucosamine 1-phosphate. alpha-D-Glucosamine 1-phosphate <=> D-Glucosamine 6-phosphate (R02060, EC 5.4.2.10). Catalysed by phosphoglucosamine mutase: X265_31365.
(3) alpha-D-Glucosamine 1-phosphate <=> N-Acetyl-alpha-D-glucosamine 1-phosphate. Acetyl-CoA + alpha-D-Glucosamine 1-phosphate <=> CoA + N-Acetyl-alpha-D-glucosamine 1-phosphate (R05332, EC 2.3.1.157). Catalysed by bifunctional UDP-N-acetylglucosamine pyrophosphorylase / glucosamine-1-phosphate N-acetyltransferase: glmU (X265_19815).
(4) N-Acetyl-alpha-D-glucosamine 1-phosphate <=> UDP-N-acetyl-alpha-D-glucosamine. UTP + N-Acetyl-alpha-D-glucosamine 1-phosphate <=> Diphosphate + UDP-N-acetyl-alpha-D-glucosamine (R00416, EC 2.7.7.23). Catalysed by bifunctional UDP-N-acetylglucosamine pyrophosphorylase / glucosamine-1-phosphate N-acetyltransferase: glmU.
(5) UDP-N-acetyl-alpha-D-glucosamine <=> UDP-N-acetyl-3-(1-carboxyvinyl)-D-glucosamine. Phosphoenolpyruvate + UDP-N-acetyl-alpha-D-glucosamine <=> UDP-N-acetyl-3-(1-carboxyvinyl)-D-glucosamine + Orthophosphate (R00660, EC 2.5.1.7). Catalysed by UDP-N-acetylglucosamine 1-carboxyvinyltransferase: murA (X265_00040).
(6) UDP-N-acetyl-3-(1-carboxyvinyl)-D-glucosamine <=> UDP-N-acetylmuramate. UDP-N-acetylmuramate + NAD+ <=> UDP-N-acetyl-3-(1-carboxyvinyl)-D-glucosamine + NADH + H+ (R03191, EC 1.3.1.98). Catalysed by UDP-N-acetylmuramate dehydrogenase: X265_10210. Alternatively: UDP-N-acetylmuramate + NADP+ <=> UDP-N-acetyl-3-(1-carboxyvinyl)-D-glucosamine + NADPH + H+ (R03192, EC 1.3.1.98). Catalysed by UDP-N-acetylmuramate dehydrogenase: X265_10210.

Reaction sequence 19
(1) Chorismate <=> Anthranilate. Chorismate + Ammonia <=> Anthranilate + Pyruvate + H2O (R00985, EC 4.1.3.27). Catalysed by anthranilate synthase: X265_28615. Alternatively: Chorismate + L-Glutamine <=> Anthranilate + Pyruvate + L-Glutamate (R00986, EC 4.1.3.27). Catalysed by anthranilate synthase: X265_28615.
(2) Anthranilate <=> N-(5-Phospho-D-ribosyl)anthranilate. N-(5-Phospho-D-ribosyl)anthranilate + Diphosphate <=> Anthranilate + 5-Phospho-alpha-D-ribose 1-diphosphate (R01073, EC 2.4.2.18). Catalysed by anthranilate phosphoribosyltransferase: trpD (X265_20610).
(3) N-(5-Phospho-D-ribosyl)anthranilate <=> 1-(2-Carboxyphenylamino)-1-deoxy-D-ribulose 5-phosphate (R03509, EC 5.3.1.24). Catalysed by phosphoribosylanthranilate isomerase: X265_00415.
(4) 1-(2-Carboxyphenylamino)-1-deoxy-D-ribulose 5-phosphate <=> Indoleglycerol phosphate. 1-(2-Carboxyphenylamino)-1-deoxy-D-ribulose 5-phosphate <=> Indoleglycerol phosphate + CO2 + H2O (R03508, EC 4.1.1.48). Catalysed by indole-3-glycerol phosphate synthase: X265_20615.
(5) Indoleglycerol phosphate <=> L-Tryptophan. L-Serine + Indoleglycerol phosphate <=> L-Tryptophan + D-Glyceraldehyde 3-phosphate + H2O (R02722, EC 4.2.1.20). Catalysed by tryptophan synthase alpha chain: X265_00405; tryptophan synthase beta chain: trpB (X265_00410).

Reaction sequence 20
(1) L-Glutamate <=> N-Acetyl-L-glutamate. Acetyl-CoA + L-Glutamate <=> CoA + N-Acetyl-L-glutamate (R00259, EC 2.3.1.1). Catalysed by glutamate N-acetyltransferase / amino-acid N-acetyltransferase: X265_02935.
(2) N-Acetyl-L-glutamate <=> N-Acetyl-L-glutamate 5-phosphate. ATP + N-Acetyl-L-glutamate <=> ADP + N-Acetyl-L-glutamate 5-phosphate (R02649, EC 2.7.2.8). Catalysed by acetylglutamate kinase: argB (X265_04525).
(3) N-Acetyl-L-glutamate 5-phosphate <=> N-Acetyl-L-glutamate 5-semialdehyde. N-Acetyl-L-glutamate 5-semialdehyde + Orthophosphate + NADP+ <=> N-Acetyl-L-glutamate 5-phosphate + NADPH + H+ (R03443, EC 1.2.1.38). Catalysed by N-acetyl-gamma-glutamyl-phosphate reductase: argC (X265_18300).
(4) N-Acetyl-L-glutamate 5-semialdehyde <=> N-Acetylornithine. N-Acetylornithine + 2-Oxoglutarate <=> N-Acetyl-L-glutamate 5-semialdehyde + L-Glutamate (R02283, EC 2.6.1.11). Catalysed by acetylornithine/N-succinyldiaminopimelate aminotransferase: X265_19710, X265_34545.
(5) N-Acetylornithine <=> L-Ornithine. N-Acetylornithine + H2O <=> Acetate + L-Ornithine (R00669, EC 3.5.1.16). Catalysed by acetylornithine deacetylase: X265_17360, argE (X265_22960), argE (X265_38940). Alternatively: N-Acetylornithine + L-Glutamate <=> L-Ornithine + N-Acetyl-L-glutamate (R02282, EC 2.3.1.35). Catalysed by glutamate N-acetyltransferase / amino-acid N-acetyltransferase: X265_02935.

Reaction sequence 21
(1) L-Aspartate <=> 4-Phospho-L-aspartate. Reaction R00480 (X265_02885, X265_36920), as in step 1 of reaction sequence 12.
(2) 4-Phospho-L-aspartate <=> L-Aspartate 4-semialdehyde. Reaction R02291 (X265_01745, X265_20035), as in step 2 of reaction sequence 12.
(3) L-Aspartate 4-semialdehyde <=> L-Homoserine. L-Homoserine + NAD+ <=> L-Aspartate 4-semialdehyde + NADH + H+ (R01773, EC 1.1.1.3). Catalysed by homoserine dehydrogenase: X265_18325. Alternatively: L-Homoserine + NADP+ <=> L-Aspartate 4-semialdehyde + NADPH + H+ (R01775, EC 1.1.1.3). Catalysed by homoserine dehydrogenase: X265_18325.
(4) L-Homoserine <=> O-Phospho-L-homoserine. ATP + L-Homoserine <=> ADP + O-Phospho-L-homoserine (R01771, EC 2.7.1.39). Catalysed by homoserine kinase type II: X265_05565.
(5) O-Phospho-L-homoserine <=> L-Threonine. O-Phospho-L-homoserine + H2O <=> L-Threonine + Orthophosphate (R01466, EC 4.2.3.1). Catalysed by threonine synthase: X265_20475, X265_30410, X265_33985.

Reaction sequence 22
(1) Nitrate <=> Nitrite. Nitrite + Acceptor + H2O <=> Nitrate + Reduced acceptor (R00798, EC 1.7.99.-). Catalysed by assimilatory nitrate reductase catalytic subunit: X265_26830; nitrate reductase (cytochrome): X265_07975; nitrate reductase (cytochrome), electron transfer subunit: X265_07970.
- Alternative to step 1: Nitrate <=> Nitrite. 2 Ferrocytochrome + Nitrate <=> 2 Ferricytochrome + Nitrite + H2O (R03071, EC 1.9.6.1). Catalysed by nitrate reductase (cytochrome): X265_07975.
(2) Nitrite <=> Nitric oxide. Nitric oxide + H2O + Ferricytochrome c <=> Nitrite + Ferrocytochrome c + H+ (R00783, EC 1.7.2.1). Catalysed by nitrite reductase (NO-forming): nirK (X265_07785). Alternatively: Nitric oxide + H2O + Oxidized azurin <=> Nitrite + Reduced azurin + H+ (R00785, EC 1.7.2.1). Catalysed by nitrite reductase (NO-forming): nirK.
(3) Nitric oxide <=> Nitrous oxide. 2 Nitric oxide + 2 Ferrocytochrome c + 2 H+ <=> Nitrous oxide + 2 Ferricytochrome c + H2O (R00294, EC 1.7.2.5). Catalysed by nitric oxide reductase subunit C: X265_24980; nitric oxide reductase subunit B: X265_24975.
(4) Nitrous oxide <=> Nitrogen. Nitrogen + 2 Ferricytochrome c + H2O <=> Nitrous oxide + 2 Ferrocytochrome c + 2 H+ (R02804, EC 1.7.2.4). Catalysed by nitrous-oxide reductase: X265_19260.

Reaction sequence 23
(1) D-Glucose 1-phosphate <=> ADP-glucose. ATP + D-Glucose 1-phosphate <=> Diphosphate + ADP-glucose (R00948, EC 2.7.7.27). Catalysed by glucose-1-phosphate adenylyltransferase: glgC (X265_10870).
(2) ADP-glucose <=> Amylose. ADP-glucose + Amylose <=> ADP + Amylose (R02421, EC 2.4.1.21). Catalysed by starch synthase: X265_10865, X265_26975.
(3) Amylose <=> Starch (R02110, EC 2.4.1.18). Catalysed by 1,4-alpha-glucan branching enzyme: X265_09400.
(4) Starch <=> Maltodextrin. Starch + n H2O <=> (n+1) Maltodextrin (R11261, EC 3.2.1.68). Catalysed by isoamylase: glgX (X265_09395).
(5) Maltodextrin <=> 1-alpha-D-[(1->4)-alpha-D-Glucosyl](n-1)-alpha-D-glucopyranoside (R01824, EC 5.4.99.15). Catalysed by (1->4)-alpha-D-glucan 1-alpha-D-glucosylmutase: treY (X265_09385).
(6) 1-alpha-D-[(1->4)-alpha-D-Glucosyl](n-1)-alpha-D-glucopyranoside <=> alpha,alpha-Trehalose. 1-alpha-D-[(1->4)-alpha-D-Glucosyl](n-1)-alpha-D-glucopyranoside + H2O <=> alpha,alpha-Trehalose + Maltodextrin (R11256, EC 3.2.1.141). Catalysed by maltooligosyltrehalose trehalohydrolase: treZ (X265_09390).

Reaction sequence 24 (genes listed for only part of it)
(1) AMP <=> IMP. Reaction R00181. No gene is listed for this step.
(2) IMP <=> Inosine. IMP + H2O <=> Inosine + Orthophosphate (R01126, EC 3.1.3.5). Catalysed by 5'-nucleotidase: X265_27660; 5'/3'-nucleotidase: X265_20290.
(3) From the substrate of step 1: AMP <=> Adenosine. AMP + H2O <=> Adenosine + Orthophosphate (R00183, EC 3.1.3.5). Catalysed by 5'-nucleotidase: X265_27660; 5'/3'-nucleotidase: X265_20290.
(4) Adenosine <=> Inosine. Adenosine + H2O <=> Inosine + Ammonia (R01560, EC 3.5.4.4). Catalysed by purine-nucleoside/S-methyl-5'-thioadenosine phosphorylase / adenosine deaminase: pgeF (X265_31570).
(5) Inosine <=> Hypoxanthine. Inosine + Orthophosphate <=> Hypoxanthine + alpha-D-Ribose 1-phosphate (R01863, EC 2.4.2.1). Catalysed by purine-nucleoside/S-methyl-5'-thioadenosine phosphorylase / adenosine deaminase: pgeF.

Name of this pathway: Metabolic pathways - Bradyrhizobium guangdongense
KEGG pathway bgq01100
